A KEGG organism pathway
Organism: Entomobacter blattae (Prokaryotes > Bacteria > Alphaproteobacteria > Entomobacter) (part 2 of 2)
Derived from the reference map by orthology, which does not show that the pathway is active here.

[Further reactions]
Citrate <=> cis-Aconitate. Citrate <=> cis-Aconitate + H2O (R01325, EC 4.2.1.3). Catalysed by aconitate hydratase A / 2-methylisocitrate dehydratase: acn (JGUZn3_04640).
cis-Aconitate <=> Isocitrate. Isocitrate <=> cis-Aconitate + H2O (R01900, EC 4.2.1.3). Catalysed by aconitate hydratase A / 2-methylisocitrate dehydratase: acn.
L-Arogenate <=> L-Tyrosine. L-Arogenate + NAD+ <=> L-Tyrosine + CO2 + NADH + H+ (R00732, EC 1.3.1.43). Catalysed by cyclohexadieny/prephenate dehydrogenase: tyrC (JGUZn3_04150).
L-Arogenate <=> L-Phenylalanine. L-Arogenate <=> L-Phenylalanine + H2O + CO2 (R00691, EC 4.2.1.51). Catalysed by prephenate dehydratase: pheA.
L-Glutamate + L-Cysteine => gamma-L-Glutamyl-L-cysteine. ATP + L-Glutamate + L-Cysteine <=> ADP + Orthophosphate + gamma-L-Glutamyl-L-cysteine (R00894, EC 6.3.2.2). Catalysed by glutamate---cysteine ligase: egtA (JGUZn3_07920).
trans,trans-Farnesyl diphosphate <=> di-trans,poly-cis-Undecaprenyl diphosphate. trans,trans-Farnesyl diphosphate + 8 Isopentenyl diphosphate <=> di-trans,poly-cis-Undecaprenyl diphosphate + 8 Diphosphate (R06447, EC 2.5.1.31). Catalysed by undecaprenyl diphosphate synthase: uppS (JGUZn3_15440).
trans,trans-Farnesyl diphosphate <=> all-trans-Octaprenyl diphosphate. trans,trans-Farnesyl diphosphate + 5 Isopentenyl diphosphate <=> all-trans-Octaprenyl diphosphate + 5 Diphosphate (R09248, EC 2.5.1.90). Catalysed by octaprenyl-diphosphate synthase: ispB (JGUZn3_00930).
Acyl-carrier protein + Malonyl-CoA <=> Malonyl-[acyl-carrier protein]. Malonyl-CoA + Acyl-carrier protein <=> CoA + Malonyl-[acyl-carrier protein] (R01626, EC 2.3.1.39). Catalysed by [acyl-carrier-protein] S-malonyltransferase: fabD (JGUZn3_03760).
Acetyl-CoA <=> Malonyl-CoA. ATP + Acetyl-CoA + HCO3- <=> ADP + Orthophosphate + Malonyl-CoA (R00742, EC 6.4.1.2). Catalysed by acetyl-CoA carboxylase, biotin carboxylase subunit: accC (JGUZn3_08480); acetyl-CoA carboxylase carboxyl transferase subunit alpha: accA (JGUZn3_23580); acetyl-CoA carboxylase carboxyl transferase subunit beta: accD (JGUZn3_05040); acetyl-CoA carboxylase biotin carboxyl carrier protein: accB (JGUZn3_08470).
cis-beta-D-Glucosyl-2-hydroxycinnamate <=> cis-2-Hydroxycinnamate. cis-beta-D-Glucosyl-2-hydroxycinnamate + H2O <=> cis-2-Hydroxycinnamate + D-Glucose (R04998, EC 3.2.1.21). Catalysed by beta-glucosidase: JGUZn3_21440.
Malonyl-CoA <=> Dodecanoyl-[acyl-carrier protein]. Malonyl-CoA + Acetyl-CoA <=> Dodecanoyl-[acyl-carrier protein] (R11671). Catalysed by 3-oxoacyl-[acyl-carrier protein] reductase: fabG_1 (JGUZn3_03750); enoyl-[acyl-carrier protein] reductase I: fabI (JGUZn3_08140); [acyl-carrier-protein] S-malonyltransferase: fabD.
L-Aspartate <=> Oxaloacetate. L-Aspartate + 2-Oxoglutarate <=> Oxaloacetate + L-Glutamate (R00355, EC 2.6.1.1). Catalysed by aspartate aminotransferase: JGUZn3_19460, JGUZn3_19470.
Phosphoenolpyruvate + Glycerone <=> Pyruvate + Glycerone phosphate (R01012, EC 2.7.1.121). Catalysed by phosphoenolpyruvate---glycerone phosphotransferase subunit DhaK: dhaK-2 (JGUZn3_20210).
Pyruvate <=> Phosphoenolpyruvate. ATP + Pyruvate <=> ADP + Phosphoenolpyruvate (R00200, EC 2.7.1.40). Catalysed by pyruvate kinase: ttuE (JGUZn3_04170).
Pyruvate <=> Acetyl-CoA. Pyruvate + CoA + NAD+ <=> Acetyl-CoA + CO2 + NADH + H+ (R00209, EC 1.2.1.104). Catalysed by dihydrolipoyl dehydrogenase: sthA.
L-Tyrosine <=> 3-(4-Hydroxyphenyl)pyruvate. L-Tyrosine + 2-Oxoglutarate <=> 3-(4-Hydroxyphenyl)pyruvate + L-Glutamate (R00734, EC 2.6.1.1, 2.6.1.9). Catalysed by aspartate aminotransferase: JGUZn3_19460, JGUZn3_19470; histidinol-phosphate aminotransferase: hisC_1.
Dimethylallyl diphosphate <=> tRNA containing 6-isopentenyladenosine. Dimethylallyl diphosphate + tRNA adenine <=> Diphosphate + tRNA containing 6-isopentenyladenosine (R01122, EC 2.5.1.75). Catalysed by tRNA dimethylallyltransferase: miaA (JGUZn3_11320).
Dimethylallyl diphosphate <=> 1-Hydroxy-2-methyl-2-butenyl 4-diphosphate. Dimethylallyl diphosphate + 2 Oxidized ferredoxin + H2O <=> 1-Hydroxy-2-methyl-2-butenyl 4-diphosphate + 2 Reduced ferredoxin + 2 H+ (R08210, EC 1.17.7.4). Catalysed by 4-hydroxy-3-methylbut-2-en-1-yl diphosphate reductase: ispH.
Menaquinone <=> Menaquinol. Menaquinone + H+ + NADH <=> Menaquinol + NAD+ (R02964, EC 1.6.5.2). Catalysed by NAD(P)H dehydrogenase (quinone): JGUZn3_00960.
Phylloquinol <=> Phylloquinone. Phylloquinone + NADH + H+ <=> Phylloquinol + NAD+ (R03816, EC 1.6.5.2). Catalysed by NAD(P)H dehydrogenase (quinone): JGUZn3_00960.
2-Oxoglutarate <=> Succinyl-CoA. 2-Oxoglutarate + CoA + NAD+ <=> Succinyl-CoA + CO2 + NADH + H+ (R08549, EC 1.2.1.105). Catalysed by 2-oxoglutarate dehydrogenase E1 component: sucA (JGUZn3_04300); dihydrolipoyl dehydrogenase: sthA; 2-oxoglutarate dehydrogenase E2 component (dihydrolipoamide succinyltransferase): sucB (JGUZn3_04290).
L-Glutamate <=> 2-Oxoglutarate. 2 L-Glutamate + NADP+ <=> L-Glutamine + 2-Oxoglutarate + NADPH + H+ (R00114, EC 1.4.1.13). Catalysed by glutamate synthase (NADPH) large chain: gltB_2 (JGUZn3_15980); glutamate synthase (NADPH) small chain: gltD (JGUZn3_15970).
L-Glutamate <=> L-Glutamyl 5-phosphate. ATP + L-Glutamate <=> ADP + L-Glutamyl 5-phosphate (R00239, EC 2.7.2.11). Catalysed by glutamate 5-kinase: proB (JGUZn3_01490).
L-Glutamate <=> N-Acetyl-L-glutamate. Acetyl-CoA + L-Glutamate <=> CoA + N-Acetyl-L-glutamate (R00259, EC 2.3.1.1). Catalysed by glutamate N-acetyltransferase / amino-acid N-acetyltransferase: argJ (JGUZn3_18440).
N-Acetyl-L-glutamate <=> N-Acetyl-L-glutamate 5-phosphate. ATP + N-Acetyl-L-glutamate <=> ADP + N-Acetyl-L-glutamate 5-phosphate (R02649, EC 2.7.2.8). Catalysed by acetylglutamate kinase: argB (JGUZn3_15610).
Uroporphyrinogen I <=> Coproporphyrinogen I. Uroporphyrinogen I <=> Coproporphyrinogen I + 4 CO2 (R04972, EC 4.1.1.37). Catalysed by uroporphyrinogen decarboxylase: hemE.
Heme <=> Heme O. Heme + H2O + trans,trans-Farnesyl diphosphate <=> Heme O + Diphosphate (R07411, EC 2.5.1.141). Catalysed by heme o synthase: ctaB (JGUZn3_12690).
Heme O <=> Heme A. Heme O + H2O + 2 Acceptor <=> Heme A + 2 Reduced acceptor (R07412, EC 1.17.99.9). Catalysed by heme a synthase: ctaA (JGUZn3_02410).
3-Phospho-D-glycerate <=> 3-Phospho-D-glyceroyl phosphate. ATP + 3-Phospho-D-glycerate <=> ADP + 3-Phospho-D-glyceroyl phosphate (R01512, EC 2.7.2.3). Catalysed by phosphoglycerate kinase: pgk (JGUZn3_06730).
3-Phospho-D-glycerate <=> 3-Phosphonooxypyruvate. 3-Phospho-D-glycerate + NAD+ <=> 3-Phosphonooxypyruvate + NADH + H+ (R01513, EC 1.1.1.95). Catalysed by D-3-phosphoglycerate dehydrogenase / 2-oxoglutarate reductase: serA (JGUZn3_15220).
L-Serine <=> Pyruvate. L-Serine <=> Pyruvate + Ammonia (R00220, EC 4.3.1.19). Catalysed by threonine dehydratase: tdcB_1 (JGUZn3_00070).
L-Serine <=> O-Phospho-L-serine. O-Phospho-L-serine + H2O <=> L-Serine + Orthophosphate (R00582, EC 3.1.3.3). Catalysed by phosphoserine phosphatase: JGUZn3_11300.
O-Phospho-L-serine <=> 3-Phosphonooxypyruvate. O-Phospho-L-serine + 2-Oxoglutarate <=> 3-Phosphonooxypyruvate + L-Glutamate (R04173, EC 2.6.1.52). Catalysed by phosphoserine aminotransferase: serC (JGUZn3_17860).
L-Cystathionine <=> L-Homocysteine. L-Cystathionine + H2O <=> L-Homocysteine + Ammonia + Pyruvate (R01286, EC 4.4.1.13). Catalysed by cysteine-S-conjugate beta-lyase: metC (JGUZn3_15200).
L-Homocysteine <=> L-Methionine. 5-Methyltetrahydrofolate + L-Homocysteine <=> Tetrahydrofolate + L-Methionine (R00946, EC 2.1.1.13). Catalysed by 5-methyltetrahydrofolate--homocysteine methyltransferase: metH (JGUZn3_09690).
2-(2'-Methylthio)ethylmalic acid <=> 3-(2'-Methylthio)ethylmalic acid (R08620, EC 4.2.1.170). Catalysed by 3-isopropylmalate/(R)-2-methylmalate dehydratase large subunit: leuC.
2-Oxo-5-methylthiopentanoic acid <=> Homomethionine. 2-Oxo-5-methylthiopentanoic acid + L-Amino acid <=> Homomethionine + 2-Oxo acid (R08622, EC 2.6.1.-). Catalysed by branched-chain amino acid aminotransferase: ilvE.
L-Homocysteine <=> L-Methionine. 5-Methyltetrahydropteroyltri-L-glutamate + L-Homocysteine <=> Tetrahydropteroyltri-L-glutamate + L-Methionine (R04405, EC 2.1.1.14). Catalysed by 5-methyltetrahydropteroyltriglutamate--homocysteine methyltransferase: metE (JGUZn3_20390).
2-Phospho-D-glycerate <=> Phosphoenolpyruvate. 2-Phospho-D-glycerate <=> Phosphoenolpyruvate + H2O (R00658, EC 4.2.1.11). Catalysed by enolase 1/2/3: eno (JGUZn3_14860).
2-Phospho-D-glycerate <=> 3-Phospho-D-glycerate (R01518, EC 5.4.2.11). Catalysed by 2,3-bisphosphoglycerate-dependent phosphoglycerate mutase: gpmA_1 (JGUZn3_01150).
Ammonia <=> L-Glutamine. L-Glutamine + H2O <=> L-Glutamate + Ammonia (R00256, EC 3.5.1.2, 6.3.5.5). Catalysed by carbamoyl-phosphate synthase large subunit: carB; carbamoyl-phosphate synthase small subunit: carA; phosphoribosylformylglycinamidine synthase subunit PurQ / glutaminase: purQ (JGUZn3_15110).
L-Proline <=> (S)-1-Pyrroline-5-carboxylate. L-Proline + NAD+ <=> (S)-1-Pyrroline-5-carboxylate + NADH + H+ (R01248, EC 1.5.1.2). Catalysed by pyrroline-5-carboxylate reductase: proC (JGUZn3_07030).
L-Proline <=> (S)-1-Pyrroline-5-carboxylate. L-Proline + NADP+ <=> (S)-1-Pyrroline-5-carboxylate + NADPH + H+ (R01251, EC 1.5.1.2). Catalysed by pyrroline-5-carboxylate reductase: proC.
ATP + Glycerol <=> ADP + sn-Glycerol 3-phosphate (R00847, EC 2.7.1.30). Catalysed by glycerol kinase: glpK (JGUZn3_23960).
CDP-diacylglycerol <=> Phosphatidylserine. CDP-diacylglycerol + L-Serine <=> CMP + Phosphatidylserine (R01800, EC 2.7.8.8). Catalysed by CDP-diacylglycerol---serine O-phosphatidyltransferase: JGUZn3_24050.
Phosphatidylserine <=> Phosphatidylethanolamine. Phosphatidylserine <=> Phosphatidylethanolamine + CO2 (R02055, EC 4.1.1.65). Catalysed by phosphatidylserine decarboxylase: psd (JGUZn3_24040).
Phosphatidate <=> CDP-diacylglycerol. CTP + Phosphatidate <=> Diphosphate + CDP-diacylglycerol (R01799, EC 2.7.7.41). Catalysed by phosphatidate cytidylyltransferase: JGUZn3_15450.
Phosphatidate <=> 1-Acyl-sn-glycerol 3-phosphate. Phosphatidate + CoA <=> 1-Acyl-sn-glycerol 3-phosphate + Acyl-CoA (R02241, EC 2.3.1.51). Catalysed by 1-acyl-sn-glycerol-3-phosphate acyltransferase: JGUZn3_23940.
Phosphatidylethanolamine <=> Phosphatidyl-N-methylethanolamine. S-Adenosyl-L-methionine + Phosphatidylethanolamine <=> S-Adenosyl-L-homocysteine + Phosphatidyl-N-methylethanolamine (R02056, EC 2.1.1.17). Catalysed by phosphatidylethanolamine/phosphatidyl-N-methylethanolamine N-methyltransferase: ubiE_1 (JGUZn3_12670).
Phosphatidyl-N-methylethanolamine <=> Phosphatidyl-N-dimethylethanolamine. S-Adenosyl-L-methionine + Phosphatidyl-N-methylethanolamine <=> S-Adenosyl-L-homocysteine + Phosphatidyl-N-dimethylethanolamine (R03424, EC 2.1.1.71). Catalysed by phosphatidylethanolamine/phosphatidyl-N-methylethanolamine N-methyltransferase: ubiE_1.
Phosphatidyl-N-dimethylethanolamine <=> Phosphatidylcholine. S-Adenosyl-L-methionine + Phosphatidyl-N-dimethylethanolamine <=> S-Adenosyl-L-homocysteine + Phosphatidylcholine (R01320, EC 2.1.1.71). Catalysed by phosphatidylethanolamine/phosphatidyl-N-methylethanolamine N-methyltransferase: ubiE_1.
ADP <=> ATP. ATP + NDP <=> ADP + Nucleoside triphosphate (R00331, EC 2.7.4.6). Catalysed by nucleoside-diphosphate kinase: ndk (JGUZn3_13310).
L-Glutamate 5-semialdehyde <=> L-Glutamyl 5-phosphate. L-Glutamate 5-semialdehyde + Orthophosphate + NADP+ <=> L-Glutamyl 5-phosphate + NADPH + H+ (R03313, EC 1.2.1.41). Catalysed by glutamate-5-semialdehyde dehydrogenase: proA_1 (JGUZn3_07160).
N-Acetyl-L-glutamate 5-semialdehyde <=> N-Acetyl-L-glutamate 5-phosphate. N-Acetyl-L-glutamate 5-semialdehyde + Orthophosphate + NADP+ <=> N-Acetyl-L-glutamate 5-phosphate + NADPH + H+ (R03443, EC 1.2.1.38). Catalysed by N-acetyl-gamma-glutamyl-phosphate reductase: argC (JGUZn3_17890).
L-Ornithine <=> Putrescine. L-Ornithine <=> Putrescine + CO2 (R00670, EC 4.1.1.17). Catalysed by ornithine decarboxylase: ldc (JGUZn3_08400).
S-Adenosylmethioninamine + Putrescine <=> Spermidine. S-Adenosylmethioninamine + Putrescine <=> 5'-Methylthioadenosine + Spermidine (R01920, EC 2.5.1.16). Catalysed by spermidine synthase: speE (JGUZn3_06290).
sn-Glycerol 3-phosphate <=> Glycerone phosphate. sn-Glycerol 3-phosphate + NAD+ <=> Glycerone phosphate + NADH + H+ (R00842, EC 1.1.1.94). Catalysed by glycerol-3-phosphate dehydrogenase (NAD(P)+): gpsA2 (JGUZn3_12820).
sn-Glycerol 3-phosphate <=> Glycerone phosphate. sn-Glycerol 3-phosphate + NADP+ <=> Glycerone phosphate + NADPH + H+ (R00844, EC 1.1.1.94). Catalysed by glycerol-3-phosphate dehydrogenase (NAD(P)+): gpsA2.
sn-Glycerol 3-phosphate <=> 1-Acyl-sn-glycerol 3-phosphate. Acyl phosphate + sn-Glycerol 3-phosphate <=> 1-Acyl-sn-glycerol 3-phosphate + Orthophosphate (R12241, EC 2.3.1.275). Catalysed by acyl phosphate:glycerol-3-phosphate acyltransferase: plsY (JGUZn3_22990).
D-Ribulose 5-phosphate <=> D-Xylulose 5-phosphate (R01529, EC 5.1.3.1). Catalysed by ribulose-phosphate 3-epimerase: rpe (JGUZn3_08890).
2-Polyprenyl-6-methoxy-1,4-benzoquinone <=> 2-Polyprenyl-3-methyl-6-methoxy-1,4-benzoquinone. 2-Polyprenyl-6-methoxy-1,4-benzoquinone + S-Adenosyl-L-methionine <=> 2-Polyprenyl-3-methyl-6-methoxy-1,4-benzoquinone + S-Adenosyl-L-homocysteine (R08774). Catalysed by demethylmenaquinone methyltransferase / 2-methoxy-6-polyprenyl-1,4-benzoquinol methylase: ubiE_2.
D-Fructose 1,6-bisphosphate <=> Glycerone phosphate + D-Glyceraldehyde 3-phosphate (R01068, EC 4.1.2.13). Catalysed by fructose-bisphosphate aldolase, class I: fbaB (JGUZn3_18090).
D-Glyceraldehyde 3-phosphate <=> Glycerone phosphate (R01015, EC 5.3.1.1). Catalysed by triosephosphate isomerase (TIM): tpiA (JGUZn3_14900).
D-Glyceraldehyde 3-phosphate <=> 3-Phospho-D-glyceroyl phosphate. D-Glyceraldehyde 3-phosphate + Orthophosphate + NAD+ <=> 3-Phospho-D-glyceroyl phosphate + NADH + H+ (R01061, EC 1.2.1.12). Catalysed by glyceraldehyde 3-phosphate dehydrogenase (phosphorylating): gap (JGUZn3_06740).
D-Glyceraldehyde 3-phosphate + D-Fructose 6-phosphate <=> D-Erythrose 4-phosphate + D-Xylulose 5-phosphate. D-Fructose 6-phosphate + D-Glyceraldehyde 3-phosphate <=> D-Erythrose 4-phosphate + D-Xylulose 5-phosphate (R01067, EC 2.2.1.1). Catalysed by transketolase: tkt (JGUZn3_02240).
D-Glyceraldehyde 3-phosphate + Sedoheptulose 7-phosphate <=> D-Xylulose 5-phosphate + D-Ribose 5-phosphate. Sedoheptulose 7-phosphate + D-Glyceraldehyde 3-phosphate <=> D-Ribose 5-phosphate + D-Xylulose 5-phosphate (R01641, EC 2.2.1.1). Catalysed by transketolase: tkt.
D-Ribose 5-phosphate <=> 5-Phospho-alpha-D-ribose 1-diphosphate. ATP + D-Ribose 5-phosphate <=> AMP + 5-Phospho-alpha-D-ribose 1-diphosphate (R01049, EC 2.7.6.1). Catalysed by ribose-phosphate pyrophosphokinase: prs (JGUZn3_07110).
D-Ribose 5-phosphate <=> D-Ribulose 5-phosphate (R01056, EC 5.3.1.6). Catalysed by ribose 5-phosphate isomerase A: rpiA (JGUZn3_02180); ribose 5-phosphate isomerase B: rpiB (JGUZn3_20250).
D-Glyceraldehyde 3-phosphate + Sedoheptulose 7-phosphate <=> D-Erythrose 4-phosphate + D-Fructose 6-phosphate. Sedoheptulose 7-phosphate + D-Glyceraldehyde 3-phosphate <=> D-Erythrose 4-phosphate + D-Fructose 6-phosphate (R08575, EC 2.2.1.2). Catalysed by transaldolase / glucose-6-phosphate isomerase: tal (JGUZn3_02230).
2-Oxoadipate <=> Glutaryl-CoA. 2-Oxoadipate + CoA + NAD+ <=> Glutaryl-CoA + CO2 + NADH + H+ (R01933, EC 1.2.1.-). Catalysed by dihydrolipoyl dehydrogenase: sthA; 2-oxoglutarate dehydrogenase E2 component (dihydrolipoamide succinyltransferase): sucB.
Indole <=> L-Tryptophan. L-Serine + Indole <=> L-Tryptophan + H2O (R00674, EC 4.2.1.20). Catalysed by tryptophan synthase alpha chain: trpA; tryptophan synthase beta chain: trpB_1.
S-Adenosyl-L-methionine <=> S-Adenosylmethioninamine. S-Adenosyl-L-methionine + H+ <=> S-Adenosylmethioninamine + CO2 (R00178, EC 4.1.1.50). Catalysed by S-adenosylmethionine decarboxylase: speH (JGUZn3_06280).
Prephenate <=> 3-(4-Hydroxyphenyl)pyruvate. Prephenate + NAD+ <=> 3-(4-Hydroxyphenyl)pyruvate + CO2 + NADH + H+ (R01728, EC 1.3.1.12). Catalysed by cyclohexadieny/prephenate dehydrogenase: tyrC.
Isocitrate <=> 2-Oxoglutarate. Isocitrate + NAD+ <=> 2-Oxoglutarate + CO2 + NADH + H+ (R00709, EC 1.1.1.41). Catalysed by isocitrate dehydrogenase (NAD+): icd (JGUZn3_14370).
alpha-D-Glucose 6-phosphate <=> beta-D-Glucose 6-phosphate (R02739, EC 5.3.1.9). Catalysed by transaldolase / glucose-6-phosphate isomerase: tal.
beta-D-Glucose 6-phosphate <=> D-Glucono-1,5-lactone 6-phosphate. beta-D-Glucose 6-phosphate + NADP+ <=> D-Glucono-1,5-lactone 6-phosphate + NADPH + H+ (R02736, EC 1.1.1.363, 1.1.1.49). Catalysed by glucose-6-phosphate 1-dehydrogenase: zwf (JGUZn3_01520), zwf2 (JGUZn3_02210).
D-Glucono-1,5-lactone 6-phosphate <=> 6-Phospho-D-gluconate. D-Glucono-1,5-lactone 6-phosphate + H2O <=> 6-Phospho-D-gluconate (R02035, EC 3.1.1.31). Catalysed by 6-phosphogluconolactonase: pgl_1 (JGUZn3_02190); 6-phosphogluconolactonase: pgl_2 (JGUZn3_19330).
6-Phospho-D-gluconate <=> D-Ribulose 5-phosphate. 6-Phospho-D-gluconate + NADP+ <=> D-Ribulose 5-phosphate + CO2 + NADPH + H+ (R01528, EC 1.1.1.44). Catalysed by 6-phosphogluconate dehydrogenase: JGUZn3_02220.
6-Phospho-D-gluconate <=> D-Ribulose 5-phosphate. 6-Phospho-D-gluconate + NAD+ <=> D-Ribulose 5-phosphate + CO2 + NADH + H+ (R10221, EC 1.1.1.343). Catalysed by 6-phosphogluconate dehydrogenase: JGUZn3_02220.
beta-D-Glucose 6-phosphate <=> D-Glucono-1,5-lactone 6-phosphate. beta-D-Glucose 6-phosphate + NAD+ <=> D-Glucono-1,5-lactone 6-phosphate + NADH + H+ (R10907, EC 1.1.1.363). Catalysed by glucose-6-phosphate 1-dehydrogenase: zwf, zwf2.
alpha-D-Glucose 6-phosphate <=> beta-D-Fructose 6-phosphate (R02740, EC 5.3.1.9). Catalysed by transaldolase / glucose-6-phosphate isomerase: tal.
alpha-D-Glucose 6-phosphate <=> D-Fructose 6-phosphate (R13199, EC 5.3.1.9). Catalysed by transaldolase / glucose-6-phosphate isomerase: tal.
D-Glucose 6-phosphate <=> D-Glucose. ATP + D-Glucose <=> ADP + D-Glucose 6-phosphate (R00299, EC 2.7.1.2). Catalysed by glucokinase: glk (JGUZn3_08920).
D-Glucono-1,5-lactone <=> D-Gluconic acid. D-Glucono-1,5-lactone + H2O <=> D-Gluconic acid (R01519, EC 3.1.1.17). Catalysed by gluconolactonase: JGUZn3_13680.
D-Gluconic acid <=> 6-Phospho-D-gluconate. ATP + D-Gluconic acid <=> ADP + 6-Phospho-D-gluconate (R01737, EC 2.7.1.12). Catalysed by gluconokinase: JGUZn3_02170, JGUZn3_11260.
D-Glucose <=> D-Glucono-1,5-lactone. D-Glucose + Ubiquinone <=> D-Glucono-1,5-lactone + Ubiquinol (R06620, EC 1.1.5.2). Catalysed by quinoprotein glucose dehydrogenase: gcd (JGUZn3_11480).
D-Glucose 6-phosphate <=> D-Fructose 6-phosphate (R00771, EC 5.3.1.9). Catalysed by transaldolase / glucose-6-phosphate isomerase: tal.
1D-myo-Inositol 3-phosphate <=> myo-Inositol. 1D-myo-Inositol 3-phosphate + H2O <=> myo-Inositol + Orthophosphate (R01187, EC 3.1.3.25). Catalysed by myo-inositol-1(or 4)-monophosphatase: JGUZn3_03700, suhB (JGUZn3_18170).
alpha,alpha-Trehalose <=> D-Glucose. alpha,alpha-Trehalose + H2O <=> 2 D-Glucose (R00010, EC 3.2.1.28). Catalysed by alpha,alpha-trehalase: treA (JGUZn3_07950).
L-Homoserine <=> O-Succinyl-L-homoserine. Succinyl-CoA + L-Homoserine <=> CoA + O-Succinyl-L-homoserine (R01777, EC 2.3.1.46). Catalysed by homoserine O-acetyltransferase/O-succinyltransferase: metXA (JGUZn3_15950).
Succinate <=> Succinyl-CoA. Succinyl-CoA + Acetate <=> Acetyl-CoA + Succinate (R10343, EC 2.8.3.18). Catalysed by succinyl-CoA:acetate CoA-transferase: JGUZn3_00860.
L-Threonine <=> 2-Oxobutanoate. L-Threonine <=> 2-Oxobutanoate + Ammonia (R00996, EC 4.3.1.19). Catalysed by threonine dehydratase: tdcB_1.
Fe-coproporphyrin III <=> Coproporphyrin III. Fe-coproporphyrin III + 2 H+ <=> Coproporphyrin III + Fe2+ (R11329, EC 4.99.1.9). Catalysed by protoporphyrin/coproporphyrin ferrochelatase: hemH.
Aminofructose 6-phosphate <=> Iminoerythrose 4-phosphate. Aminofructose 6-phosphate + D-Ribose 5-phosphate <=> Iminoerythrose 4-phosphate + Sedoheptulose 7-phosphate (R06590, EC 2.2.1.1). Catalysed by transketolase: tkt.
AMP <=> ADP. ATP + AMP <=> 2 ADP (R00127, EC 2.7.4.3). Catalysed by adenylate kinase: adk (JGUZn3_00380).
IMP <=> 1-(5'-Phosphoribosyl)-5-formamido-4-imidazolecarboxamide. IMP + H2O <=> 1-(5'-Phosphoribosyl)-5-formamido-4-imidazolecarboxamide (R01127, EC 3.5.4.10). Catalysed by phosphoribosylaminoimidazolecarboxamide formyltransferase / IMP cyclohydrolase: purH_1 (JGUZn3_05350).
IMP <=> Xanthosine 5'-phosphate. IMP + NAD+ + H2O <=> Xanthosine 5'-phosphate + NADH + H+ (R01130, EC 1.1.1.205). Catalysed by IMP dehydrogenase: guaB (JGUZn3_14640).
Xanthosine 5'-phosphate <=> Xanthine. Xanthosine 5'-phosphate + Diphosphate <=> Xanthine + 5-Phospho-alpha-D-ribose 1-diphosphate (R02142, EC 2.4.2.22). Catalysed by xanthine phosphoribosyltransferase: gpt (JGUZn3_07590).
Sulfate <=> Adenylyl sulfate. ATP + Sulfate <=> Diphosphate + Adenylyl sulfate (R00529, EC 2.7.7.4). Catalysed by bifunctional enzyme CysN/CysC: cysNC (JGUZn3_20090); sulfate adenylyltransferase subunit 2: cysD (JGUZn3_20080).
L-Asparagine <=> L-Aspartate. ATP + L-Aspartate + L-Glutamine + H2O <=> AMP + Diphosphate + L-Asparagine + L-Glutamate (R00578, EC 6.3.5.4). Catalysed by asparagine synthase (glutamine-hydrolysing): asnB (JGUZn3_16050).
Ethanol <=> Acetaldehyde. Ethanol + NADP+ <=> Acetaldehyde + NADPH + H+ (R00746, EC 1.1.1.2). Catalysed by alcohol dehydrogenase (NADP+): adhc1 (JGUZn3_24000).
Ethanol <=> Acetaldehyde. Ethanol + NAD+ <=> Acetaldehyde + NADH + H+ (R00754, EC 1.1.1.1). Catalysed by S-(hydroxymethyl)glutathione dehydrogenase / alcohol dehydrogenase: flhA (JGUZn3_18500); alcohol dehydrogenase: adhB (JGUZn3_18720).
5-Phosphoribosylamine <=> 5-Phospho-alpha-D-ribose 1-diphosphate. 5-Phosphoribosylamine + Diphosphate + L-Glutamate <=> L-Glutamine + 5-Phospho-alpha-D-ribose 1-diphosphate + H2O (R01072, EC 2.4.2.14). Catalysed by amidophosphoribosyltransferase: purF (JGUZn3_09630).
L-Leucine <=> 4-Methyl-2-oxopentanoate. L-Leucine + 2-Oxoglutarate <=> 4-Methyl-2-oxopentanoate + L-Glutamate (R01090, EC 2.6.1.42). Catalysed by branched-chain amino acid aminotransferase: ilvE.
alpha-D-Glucose <=> beta-D-Glucose (R01602, EC 5.1.3.3). Catalysed by aldose 1-epimerase: mro (JGUZn3_09860), yphB (JGUZn3_12600).
beta-D-Glucose <=> beta-D-Glucose 6-phosphate. ATP + beta-D-Glucose <=> ADP + beta-D-Glucose 6-phosphate (R01600, EC 2.7.1.2). Catalysed by glucokinase: glk.
Apo-[acyl-carrier protein] <=> Acyl-carrier protein. CoA + Apo-[acyl-carrier protein] <=> Adenosine 3',5'-bisphosphate + Acyl-carrier protein (R01625, EC 2.7.8.7). Catalysed by holo-[acyl-carrier protein] synthase: acpS (JGUZn3_15380).
alpha-D-Glucose <=> alpha-D-Glucose 6-phosphate. ATP + alpha-D-Glucose <=> ADP + alpha-D-Glucose 6-phosphate (R01786, EC 2.7.1.2). Catalysed by glucokinase: glk.
N-Acetylornithine <=> N-Acetyl-L-glutamate 5-semialdehyde. N-Acetylornithine + 2-Oxoglutarate <=> N-Acetyl-L-glutamate 5-semialdehyde + L-Glutamate (R02283, EC 2.6.1.11). Catalysed by acetylornithine/N-succinyldiaminopimelate aminotransferase: argD (JGUZn3_23210).
Prunasin <=> Mandelonitrile. Prunasin + H2O <=> Mandelonitrile + D-Glucose (R02558, EC 3.2.1.21). Catalysed by beta-glucosidase: JGUZn3_21440.
Prunasin <=> Amygdalin. Prunasin + D-Glucose <=> Amygdalin + H2O (R02985, EC 3.2.1.21). Catalysed by beta-glucosidase: JGUZn3_21440.
5-Phosphoribosylamine <=> 5'-Phosphoribosylglycinamide. ATP + 5-Phosphoribosylamine + Glycine <=> ADP + Orthophosphate + 5'-Phosphoribosylglycinamide (R04144, EC 6.3.4.13). Catalysed by phosphoribosylamine---glycine ligase: purD (JGUZn3_04480).
5'-Phosphoribosylglycinamide <=> 5'-Phosphoribosyl-N-formylglycinamide. 10-Formyltetrahydrofolate + 5'-Phosphoribosylglycinamide <=> Tetrahydrofolate + 5'-Phosphoribosyl-N-formylglycinamide (R04325, EC 2.1.2.2). Catalysed by phosphoribosylglycinamide formyltransferase 1: purN (JGUZn3_13320).
5'-Phosphoribosyl-N-formylglycinamide <=> 2-(Formamido)-N1-(5'-phosphoribosyl)acetamidine. ATP + 5'-Phosphoribosyl-N-formylglycinamide + L-Glutamine + H2O <=> ADP + Orthophosphate + 2-(Formamido)-N1-(5'-phosphoribosyl)acetamidine + L-Glutamate (R04463, EC 6.3.5.3). Catalysed by phosphoribosylformylglycinamidine synthase subunit PurS: purS (JGUZn3_15090); phosphoribosylformylglycinamidine synthase subunit PurQ / glutaminase: purQ; phosphoribosylformylglycinamidine synthase subunit PurL: purL (JGUZn3_15120).
2-(Formamido)-N1-(5'-phosphoribosyl)acetamidine <=> Aminoimidazole ribotide. ATP + 2-(Formamido)-N1-(5'-phosphoribosyl)acetamidine <=> ADP + Orthophosphate + Aminoimidazole ribotide (R04208, EC 6.3.3.1). Catalysed by phosphoribosylformylglycinamidine cyclo-ligase: purM (JGUZn3_13330).
Aminoimidazole ribotide <=> 5-Carboxyamino-1-(5-phospho-D-ribosyl)imidazole. ATP + Aminoimidazole ribotide + HCO3- <=> ADP + Orthophosphate + 5-Carboxyamino-1-(5-phospho-D-ribosyl)imidazole (R07404, EC 6.3.4.18). Catalysed by 5-(carboxyamino)imidazole ribonucleotide synthase: purK (JGUZn3_13430).
5-Carboxyamino-1-(5-phospho-D-ribosyl)imidazole <=> 1-(5-Phospho-D-ribosyl)-5-amino-4-imidazolecarboxylate (R07405, EC 5.4.99.18). Catalysed by 5-(carboxyamino)imidazole ribonucleotide mutase: purE (JGUZn3_13440).
1-(5-Phospho-D-ribosyl)-5-amino-4-imidazolecarboxylate <=> 1-(5'-Phosphoribosyl)-5-amino-4-(N-succinocarboxamide)-imidazole. ATP + 1-(5-Phospho-D-ribosyl)-5-amino-4-imidazolecarboxylate + L-Aspartate <=> ADP + Orthophosphate + 1-(5'-Phosphoribosyl)-5-amino-4-(N-succinocarboxamide)-imidazole (R04591, EC 6.3.2.6). Catalysed by phosphoribosylaminoimidazole-succinocarboxamide synthase: purC (JGUZn3_15080).
1-(5'-Phosphoribosyl)-5-amino-4-(N-succinocarboxamide)-imidazole <=> 1-(5'-Phosphoribosyl)-5-amino-4-imidazolecarboxamide. 1-(5'-Phosphoribosyl)-5-amino-4-(N-succinocarboxamide)-imidazole <=> Fumarate + 1-(5'-Phosphoribosyl)-5-amino-4-imidazolecarboxamide (R04559, EC 4.3.2.2). Catalysed by adenylosuccinate lyase: purB (JGUZn3_15020).
1-(5'-Phosphoribosyl)-5-amino-4-imidazolecarboxamide <=> 1-(5'-Phosphoribosyl)-5-formamido-4-imidazolecarboxamide. 10-Formyltetrahydrofolate + 1-(5'-Phosphoribosyl)-5-amino-4-imidazolecarboxamide <=> Tetrahydrofolate + 1-(5'-Phosphoribosyl)-5-formamido-4-imidazolecarboxamide (R04560, EC 2.1.2.3). Catalysed by phosphoribosylaminoimidazolecarboxamide formyltransferase / IMP cyclohydrolase: purH_1.
2-Octaprenyl-6-methoxy-1,4-benzoquinone <=> 2-Octaprenyl-3-methyl-6-methoxy-1,4-benzoquinone. 2-Octaprenyl-6-methoxy-1,4-benzoquinone + S-Adenosyl-L-methionine <=> 2-Octaprenyl-3-methyl-6-methoxy-1,4-benzoquinone + S-Adenosyl-L-homocysteine (R04990). Catalysed by demethylmenaquinone methyltransferase / 2-methoxy-6-polyprenyl-1,4-benzoquinol methylase: ubiE_2.
2-Octaprenyl-3-methyl-5-hydroxy-6-methoxy-1,4-benzoquinone <=> Ubiquinone-8. 2-Octaprenyl-3-methyl-5-hydroxy-6-methoxy-1,4-benzoquinone + S-Adenosyl-L-methionine <=> Ubiquinone-8 + S-Adenosyl-L-homocysteine (R05614, EC 2.1.1.64). Catalysed by 2-polyprenyl-6-hydroxyphenyl methylase / 3-demethylubiquinone-9 3-methyltransferase: ubiG.
Diplopterol <=> Squalene. Squalene + H2O <=> Diplopterol (R07323, EC 4.2.1.129). Catalysed by squalene-hopene/tetraprenyl-beta-curcumene cyclase: shc (JGUZn3_04090).
UDP-glucose <=> D-Glucose 1-phosphate. UTP + D-Glucose 1-phosphate <=> Diphosphate + UDP-glucose (R00289, EC 2.7.7.9). Catalysed by UTP--glucose-1-phosphate uridylyltransferase: gtaB (JGUZn3_19350).
D-Fructose <=> D-Fructose 6-phosphate. ATP + D-Fructose <=> ADP + D-Fructose 6-phosphate (R00760, EC 2.7.1.4). Catalysed by fructokinase: scrK (JGUZn3_07440).
UDP-glucose <=> alpha,alpha'-Trehalose 6-phosphate. UDP-glucose + alpha-D-Glucose 6-phosphate <=> UDP + alpha,alpha'-Trehalose 6-phosphate (R02737, EC 2.4.1.15). Catalysed by trehalose 6-phosphate synthase: otsA (JGUZn3_06920).
alpha,alpha'-Trehalose 6-phosphate <=> alpha,alpha-Trehalose. alpha,alpha'-Trehalose 6-phosphate + H2O <=> alpha,alpha-Trehalose + Orthophosphate (R02778, EC 3.1.3.12). Catalysed by trehalose 6-phosphate phosphatase: otsB (JGUZn3_06910).
Prephytoene diphosphate <=> all-trans-Phytoene + Diphosphate (R07270, EC 2.5.1.32). Catalysed by 15-cis-phytoene synthase: JGUZn3_21560.
Enzyme N6-(dihydrolipoyl)lysine + NAD+ <=> Enzyme N6-(lipoyl)lysine + NADH + H+ (R07618, EC 1.8.1.4). Catalysed by dihydrolipoyl dehydrogenase: sthA.

[Other genes on the map]
pdc (JGUZn3_03450): Pyruvate decarboxylase [K01568; EC 4.1.1.1]
plsX_1 (JGUZn3_07930): Phosphate acyltransferase [K03621; EC 2.3.1.274]
plsX_2 (JGUZn3_16250): Phosphate acyltransferase [K03621; EC 2.3.1.274]
JGUZn3_20330: IucA / IucC family protein [K28704; EC 6.3.2.-]

The pathway described above: Biosynthesis of secondary metabolites - Entomobacter blattae
KEGG pathway ebla01110

[Modules complete in this genome]
Valine/isoleucine biosynthesis, pyruvate => valine / 2-oxobutanoate => isoleucine (M00019)
Cysteine biosynthesis, serine => cysteine (M00021)
Tryptophan biosynthesis, chorismate => tryptophan (M00023)
Histidine biosynthesis, PRPP => histidine (M00026)
Threonine biosynthesis, aspartate => homoserine => threonine (M00018)
Leucine biosynthesis, 2-oxoisovalerate => 2-oxoisocaproate (M00432)
dTDP-L-Rha biosynthesis, Glc-1P => dTDP-L-Rha (M00793)
